Path2Models BMID000000142549: Propanoate metabolism
Organism: Streptococcus parasanguinis FW213
5 reactions and 10 genes.
The model assigns no subsystems; reactions are grouped by the KEGG pathway of their KEGG reaction, so a group may be only a fragment of its pathway. Arrows are two-way because the pipeline did not curate directions.

1. Acetyl-CoA:carbon-dioxide ligase (ADP-forming), EC 6.4.1.2
   H(+) + malonyl-CoA(5-) + ADP + phosphate <=> acetyl-CoA(4-) + ATP + bicarbonate  (intracellular)
   Genes: Spaf_0159 or Spaf_0161 or Spaf_0162 or Spaf_0163

2. ATP:propanoate phosphotransferase, EC 2.7.2.1, 2.7.2.15
   ATP + propionate <=> propanoyl phosphate + ADP  (intracellular)
   Genes: Spaf_0293

3. propanoyl-CoA:phosphate propanoyltransferase, EC 2.3.1.8, 2.3.1.n10
   CoA + propanoyl phosphate <=> propionyl-CoA(4-) + phosphate  (intracellular)
   Genes: Spaf_0992

4. propanoyl-CoA:formate C-propanoyltransferase, EC 2.3.1.54
   formate + propionyl-CoA(4-) <=> CoA + 2-oxobutanoate  (intracellular)
   Genes: Spaf_0357 or Spaf_1817

5. 2-Hydroxybutyrate:NAD+ oxidoreductase, EC 1.1.1.27
   H(+) + NADH(2-) + 2-oxobutanoate <=> 2-hydroxybutyrate + NAD(+)  (intracellular)
   Genes: Spaf_0644 or Spaf_0976